GCA_002959915.1 (dienerlab/2026_strain_course): L-alanine biosynthesis I
Organism: an organism or community that the file does not name
3 reactions and 1 gene.

reaction | equation | compartment | EC | gene rule | PMID
L-Leucine:2-oxoglutarate aminotransferase | 2-Oxoglutarate + L-Leucine ⇌ L-Glutamate + 4MOP | cytosol | 2.6.1.42 | PPDE01000008_1_135 | -
L-Valine:2-oxoglutarate aminotransferase | 2-Oxoglutarate + L-Valine ⇌ L-Glutamate + 3-Methyl-2-oxobutanoate | cytosol | 2.6.1.42 | PPDE01000008_1_135 | -
L-Isoleucine:2-oxoglutarate aminotransferase | 2-Oxoglutarate + L-Isoleucine ⇌ L-Glutamate + 3MOP | cytosol | 2.6.1.42 | PPDE01000008_1_135 | -